# Fatty acid metabolism - Abyssogena phaseoliformis symbiont
KEGG pathway aphf01212
Organism: Abyssogena phaseoliformis symbiont (Prokaryotes > Bacteria > other Gammaproteobacteria > unclassified Gammaproteobacteria)
Derived from the reference map by orthology, which does not show that the pathway is active here.
Class: Pathway map

Fatty acid biosynthesis, elongation (module M00083, complete in this genome):
(1) Acetyl-[acyl-carrier protein] + Malonyl-[acyl-carrier protein] => Acetoacetyl-[acp]. Acetyl-[acyl-carrier protein] + Malonyl-[acyl-carrier protein] <=> Acetoacetyl-[acp] + CO2 + Acyl-carrier protein (R04355, EC 2.3.1.179, 2.3.1.41). Catalysed by 3-oxoacyl-[acyl-carrier-protein] synthase I: CVPH_1451; 3-oxoacyl-[acyl-carrier-protein] synthase II: fabF (CVPH_0632).
(2) Acetoacetyl-[acp] => (3R)-3-Hydroxybutanoyl-[acyl-carrier protein]. (3R)-3-Hydroxybutanoyl-[acyl-carrier protein] + NADP+ <=> Acetoacetyl-[acp] + NADPH + H+ (R04533, EC 1.1.1.100). Catalysed by 3-oxoacyl-[acyl-carrier protein] reductase: fabG (CVPH_1113).
(3) (3R)-3-Hydroxybutanoyl-[acyl-carrier protein] => But-2-enoyl-[acyl-carrier protein]. (3R)-3-Hydroxybutanoyl-[acyl-carrier protein] <=> But-2-enoyl-[acyl-carrier protein] + H2O (R04428, EC 4.2.1.59). Catalysed by 3-hydroxyacyl-[acyl-carrier protein] dehydratase / trans-2-decenoyl-[acyl-carrier protein] isomerase: fabA (CVPH_1450); 3-hydroxyacyl-[acyl-carrier-protein] dehydratase: fabZ (CVPH_0643).
(4) But-2-enoyl-[acyl-carrier protein] => Butyryl-[acp]. Butyryl-[acp] + NAD+ <=> But-2-enoyl-[acyl-carrier protein] + NADH + H+ (R04429, EC 1.3.1.9). Catalysed by enoyl-[acyl-carrier protein] reductase I: fabI (CVPH_0525). Alternatively: Butyryl-[acp] + NADP+ <=> But-2-enoyl-[acyl-carrier protein] + NADPH + H+ (R04430, EC 1.3.1.10). Catalysed by enoyl-[acyl-carrier protein] reductase I: fabI.
(5) Butyryl-[acp] + Malonyl-[acyl-carrier protein] => 3-Oxohexanoyl-[acp]. Butyryl-[acp] + Malonyl-[acyl-carrier protein] <=> 3-Oxohexanoyl-[acp] + CO2 + Acyl-carrier protein (R04952, EC 2.3.1.179, 2.3.1.41). Catalysed by 3-oxoacyl-[acyl-carrier-protein] synthase I: CVPH_1451; 3-oxoacyl-[acyl-carrier-protein] synthase II: fabF.
(6) 3-Oxohexanoyl-[acp] => (3R)-3-Hydroxyhexanoyl-[acyl-carrier protein]. (3R)-3-Hydroxyhexanoyl-[acyl-carrier protein] + NADP+ <=> 3-Oxohexanoyl-[acp] + NADPH + H+ (R04953, EC 1.1.1.100). Catalysed by 3-oxoacyl-[acyl-carrier protein] reductase: fabG.
(7) (3R)-3-Hydroxyhexanoyl-[acyl-carrier protein] => trans-Hex-2-enoyl-[acp]. (3R)-3-Hydroxyhexanoyl-[acyl-carrier protein] <=> trans-Hex-2-enoyl-[acp] + H2O (R04954, EC 4.2.1.59). Catalysed by 3-hydroxyacyl-[acyl-carrier protein] dehydratase / trans-2-decenoyl-[acyl-carrier protein] isomerase: fabA; 3-hydroxyacyl-[acyl-carrier-protein] dehydratase: fabZ.
(8) trans-Hex-2-enoyl-[acp] => Hexanoyl-[acp]. Hexanoyl-[acp] + NAD+ <=> trans-Hex-2-enoyl-[acp] + NADH + H+ (R04955, EC 1.3.1.9). Catalysed by enoyl-[acyl-carrier protein] reductase I: fabI. Alternatively: Hexanoyl-[acp] + NADP+ <=> trans-Hex-2-enoyl-[acp] + NADPH + H+ (R04956, EC 1.3.1.10). Catalysed by enoyl-[acyl-carrier protein] reductase I: fabI.
(9) Hexanoyl-[acp] + Malonyl-[acyl-carrier protein] => 3-Oxooctanoyl-[acp]. Hexanoyl-[acp] + Malonyl-[acyl-carrier protein] <=> 3-Oxooctanoyl-[acp] + CO2 + Acyl-carrier protein (R04957, EC 2.3.1.179, 2.3.1.41). Catalysed by 3-oxoacyl-[acyl-carrier-protein] synthase I: CVPH_1451; 3-oxoacyl-[acyl-carrier-protein] synthase II: fabF.
(10) 3-Oxooctanoyl-[acp] => (3R)-3-Hydroxyoctanoyl-[acyl-carrier protein]. (3R)-3-Hydroxyoctanoyl-[acyl-carrier protein] + NADP+ <=> 3-Oxooctanoyl-[acp] + NADPH + H+ (R04536, EC 1.1.1.100). Catalysed by 3-oxoacyl-[acyl-carrier protein] reductase: fabG.
(11) (3R)-3-Hydroxyoctanoyl-[acyl-carrier protein] => trans-Oct-2-enoyl-[acp]. (3R)-3-Hydroxyoctanoyl-[acyl-carrier protein] <=> trans-Oct-2-enoyl-[acp] + H2O (R04537, EC 4.2.1.59). Catalysed by 3-hydroxyacyl-[acyl-carrier protein] dehydratase / trans-2-decenoyl-[acyl-carrier protein] isomerase: fabA; 3-hydroxyacyl-[acyl-carrier-protein] dehydratase: fabZ.
(12) trans-Oct-2-enoyl-[acp] => Octanoyl-[acp]. Octanoyl-[acp] + NAD+ <=> trans-Oct-2-enoyl-[acp] + NADH + H+ (R04958, EC 1.3.1.9). Catalysed by enoyl-[acyl-carrier protein] reductase I: fabI. Alternatively: Octanoyl-[acp] + NADP+ <=> trans-Oct-2-enoyl-[acp] + NADPH + H+ (R04959, EC 1.3.1.10). Catalysed by enoyl-[acyl-carrier protein] reductase I: fabI.
(13) Octanoyl-[acp] + Malonyl-[acyl-carrier protein] => 3-Oxodecanoyl-[acp]. Octanoyl-[acp] + Malonyl-[acyl-carrier protein] <=> 3-Oxodecanoyl-[acp] + CO2 + Acyl-carrier protein (R04960, EC 2.3.1.179, 2.3.1.41). Catalysed by 3-oxoacyl-[acyl-carrier-protein] synthase I: CVPH_1451; 3-oxoacyl-[acyl-carrier-protein] synthase II: fabF.
(14) 3-Oxodecanoyl-[acp] => (3R)-3-Hydroxydecanoyl-[acyl-carrier protein]. (3R)-3-Hydroxydecanoyl-[acyl-carrier protein] + NADP+ <=> 3-Oxodecanoyl-[acp] + NADPH (R04534, EC 1.1.1.100). Catalysed by 3-oxoacyl-[acyl-carrier protein] reductase: fabG.
(15) (3R)-3-Hydroxydecanoyl-[acyl-carrier protein] => trans-Dec-2-enoyl-[acp]. (3R)-3-Hydroxydecanoyl-[acyl-carrier protein] <=> trans-Dec-2-enoyl-[acp] + H2O (R04535, EC 4.2.1.59). Catalysed by 3-hydroxyacyl-[acyl-carrier protein] dehydratase / trans-2-decenoyl-[acyl-carrier protein] isomerase: fabA; 3-hydroxyacyl-[acyl-carrier-protein] dehydratase: fabZ.
(16) trans-Dec-2-enoyl-[acp] => Decanoyl-[acp]. Decanoyl-[acp] + NAD+ <=> trans-Dec-2-enoyl-[acp] + NADH + H+ (R04961, EC 1.3.1.9). Catalysed by enoyl-[acyl-carrier protein] reductase I: fabI. Alternatively: Decanoyl-[acp] + NADP+ <=> trans-Dec-2-enoyl-[acp] + NADPH + H+ (R04962, EC 1.3.1.10). Catalysed by enoyl-[acyl-carrier protein] reductase I: fabI.
(17) Decanoyl-[acp] + Malonyl-[acyl-carrier protein] => 3-Oxododecanoyl-[acp]. Decanoyl-[acp] + Malonyl-[acyl-carrier protein] <=> 3-Oxododecanoyl-[acp] + CO2 + Acyl-carrier protein (R04963, EC 2.3.1.179, 2.3.1.41). Catalysed by 3-oxoacyl-[acyl-carrier-protein] synthase I: CVPH_1451; 3-oxoacyl-[acyl-carrier-protein] synthase II: fabF.
(18) 3-Oxododecanoyl-[acp] => (3R)-3-Hydroxydodecanoyl-[acyl-carrier protein]. (3R)-3-Hydroxydodecanoyl-[acyl-carrier protein] + NADP+ <=> 3-Oxododecanoyl-[acp] + NADPH + H+ (R04964, EC 1.1.1.100). Catalysed by 3-oxoacyl-[acyl-carrier protein] reductase: fabG.
(19) (3R)-3-Hydroxydodecanoyl-[acyl-carrier protein] => trans-Dodec-2-enoyl-[acp]. (3R)-3-Hydroxydodecanoyl-[acyl-carrier protein] <=> trans-Dodec-2-enoyl-[acp] + H2O (R04965, EC 4.2.1.59). Catalysed by 3-hydroxyacyl-[acyl-carrier protein] dehydratase / trans-2-decenoyl-[acyl-carrier protein] isomerase: fabA; 3-hydroxyacyl-[acyl-carrier-protein] dehydratase: fabZ.
(20) trans-Dodec-2-enoyl-[acp] => Dodecanoyl-[acyl-carrier protein]. Dodecanoyl-[acyl-carrier protein] + NAD+ <=> trans-Dodec-2-enoyl-[acp] + NADH + H+ (R04724, EC 1.3.1.9). Catalysed by enoyl-[acyl-carrier protein] reductase I: fabI. Alternatively: Dodecanoyl-[acyl-carrier protein] + NADP+ <=> trans-Dodec-2-enoyl-[acp] + NADPH + H+ (R04725, EC 1.3.1.10). Catalysed by enoyl-[acyl-carrier protein] reductase I: fabI.
(21) Dodecanoyl-[acyl-carrier protein] + Malonyl-[acyl-carrier protein] => 3-Oxotetradecanoyl-[acp]. Dodecanoyl-[acyl-carrier protein] + Malonyl-[acyl-carrier protein] <=> 3-Oxotetradecanoyl-[acp] + CO2 + Acyl-carrier protein (R04726, EC 2.3.1.179, 2.3.1.41). Catalysed by 3-oxoacyl-[acyl-carrier-protein] synthase I: CVPH_1451; 3-oxoacyl-[acyl-carrier-protein] synthase II: fabF.
(22) 3-Oxotetradecanoyl-[acp] => (3R)-3-Hydroxytetradecanoyl-[acyl-carrier protein]. (3R)-3-Hydroxytetradecanoyl-[acyl-carrier protein] + NADP+ <=> 3-Oxotetradecanoyl-[acp] + NADPH + H+ (R04566, EC 1.1.1.100). Catalysed by 3-oxoacyl-[acyl-carrier protein] reductase: fabG.
(23) (3R)-3-Hydroxytetradecanoyl-[acyl-carrier protein] => trans-Tetradec-2-enoyl-[acp]. (3R)-3-Hydroxytetradecanoyl-[acyl-carrier protein] <=> trans-Tetradec-2-enoyl-[acp] + H2O (R04568, EC 4.2.1.59). Catalysed by 3-hydroxyacyl-[acyl-carrier protein] dehydratase / trans-2-decenoyl-[acyl-carrier protein] isomerase: fabA; 3-hydroxyacyl-[acyl-carrier-protein] dehydratase: fabZ.
(24) trans-Tetradec-2-enoyl-[acp] => Tetradecanoyl-[acp]. Tetradecanoyl-[acp] + NAD+ <=> trans-Tetradec-2-enoyl-[acp] + NADH + H+ (R04966, EC 1.3.1.9). Catalysed by enoyl-[acyl-carrier protein] reductase I: fabI. Alternatively: Tetradecanoyl-[acp] + NADP+ <=> trans-Tetradec-2-enoyl-[acp] + NADPH + H+ (R04967, EC 1.3.1.10). Catalysed by enoyl-[acyl-carrier protein] reductase I: fabI.
(25) Tetradecanoyl-[acp] + Malonyl-[acyl-carrier protein] => 3-Oxohexadecanoyl-[acp]. Tetradecanoyl-[acp] + Malonyl-[acyl-carrier protein] <=> 3-Oxohexadecanoyl-[acp] + CO2 + Acyl-carrier protein (R04968, EC 2.3.1.179, 2.3.1.41). Catalysed by 3-oxoacyl-[acyl-carrier-protein] synthase I: CVPH_1451; 3-oxoacyl-[acyl-carrier-protein] synthase II: fabF.
(26) 3-Oxohexadecanoyl-[acp] => (3R)-3-Hydroxypalmitoyl-[acyl-carrier protein]. (3R)-3-Hydroxypalmitoyl-[acyl-carrier protein] + NADP+ <=> 3-Oxohexadecanoyl-[acp] + NADPH + H+ (R04543, EC 1.1.1.100). Catalysed by 3-oxoacyl-[acyl-carrier protein] reductase: fabG.
(27) (3R)-3-Hydroxypalmitoyl-[acyl-carrier protein] => trans-Hexadec-2-enoyl-[acp]. (3R)-3-Hydroxypalmitoyl-[acyl-carrier protein] <=> trans-Hexadec-2-enoyl-[acp] + H2O (R04544, EC 4.2.1.59). Catalysed by 3-hydroxyacyl-[acyl-carrier protein] dehydratase / trans-2-decenoyl-[acyl-carrier protein] isomerase: fabA; 3-hydroxyacyl-[acyl-carrier-protein] dehydratase: fabZ.
(28) trans-Hexadec-2-enoyl-[acp] => Hexadecanoyl-[acp]. Hexadecanoyl-[acp] + NAD+ <=> trans-Hexadec-2-enoyl-[acp] + NADH + H+ (R04969, EC 1.3.1.9). Catalysed by enoyl-[acyl-carrier protein] reductase I: fabI. Alternatively: Hexadecanoyl-[acp] + NADP+ <=> trans-Hexadec-2-enoyl-[acp] + NADPH + H+ (R04970, EC 1.3.1.10). Catalysed by enoyl-[acyl-carrier protein] reductase I: fabI.

Fatty acid biosynthesis, initiation (module M00082, complete in this genome):
(1) Acetyl-CoA => Malonyl-CoA. ATP + Acetyl-CoA + HCO3- <=> ADP + Orthophosphate + Malonyl-CoA (R00742, EC 6.4.1.2). Catalysed by acetyl-CoA carboxylase, biotin carboxylase subunit: accC (CVPH_1544); acetyl-CoA carboxylase carboxyl transferase subunit alpha: accA (CVPH_1312); acetyl-CoA carboxylase carboxyl transferase subunit beta: accD (CVPH_1482); acetyl-CoA carboxylase biotin carboxyl carrier protein: accB (CVPH_1543).
(2) Malonyl-CoA => Malonyl-[acyl-carrier protein]. Malonyl-CoA + Acyl-carrier protein <=> CoA + Malonyl-[acyl-carrier protein] (R01626, EC 2.3.1.39). Catalysed by [acyl-carrier-protein] S-malonyltransferase: fabD (CVPH_1114).
(3) From the substrate of step 1: Acetyl-CoA => Acetyl-[acyl-carrier protein]. Reaction R01624. No gene is listed for this step.
(4) Acetyl-[acyl-carrier protein] + Malonyl-[acyl-carrier protein] => Acetoacetyl-[acp]. Reaction R04355 (CVPH_1451, fabF), as in step 1 of module M00083.
- Alternative to steps 3-4: Acetyl-CoA + Malonyl-[acyl-carrier protein] => Acetoacetyl-[acp]. Acetyl-CoA + Malonyl-[acyl-carrier protein] <=> Acetoacetyl-[acp] + CoA + CO2 (R10707, EC 2.3.1.180). Catalysed by 3-oxoacyl-[acyl-carrier-protein] synthase III: fabH (CVPH_0755).

beta-Oxidation (module M00087, partly present):
(1) Palmitoyl-CoA => trans-Hexadec-2-enoyl-CoA. Palmitoyl-CoA + FAD <=> trans-Hexadec-2-enoyl-CoA + FADH2 (R01279, EC 1.3.99.-). Catalysed by acyl-CoA dehydrogenase: fadE (CVPH_0692).
(2) trans-Hexadec-2-enoyl-CoA <=> (S)-3-Hydroxyhexadecanoyl-CoA. Reaction R04738. No gene is listed for this step.
(3) (S)-3-Hydroxyhexadecanoyl-CoA <=> 3-Oxopalmitoyl-CoA. (S)-3-Hydroxyhexadecanoyl-CoA + NAD+ <=> 3-Oxopalmitoyl-CoA + NADH + H+ (R04737, EC 1.1.1.35). Catalysed by 3-hydroxyacyl-CoA dehydrogenase: fadB (CVPH_0691).
(4) 3-Oxopalmitoyl-CoA <=> Tetradecanoyl-CoA + Acetyl-CoA. Tetradecanoyl-CoA + Acetyl-CoA <=> CoA + 3-Oxopalmitoyl-CoA (R03991, EC 2.3.1.16). Catalysed by acetyl-CoA acyltransferase: fadA (CVPH_0690).
(5) Tetradecanoyl-CoA => trans-Tetradec-2-enoyl-CoA. Tetradecanoyl-CoA + FAD <=> trans-Tetradec-2-enoyl-CoA + FADH2 (R03990, EC 1.3.99.-). Catalysed by acyl-CoA dehydrogenase: fadE.
(6) trans-Tetradec-2-enoyl-CoA <=> (S)-3-Hydroxytetradecanoyl-CoA. Reaction R04740. No gene is listed for this step.
(7) (S)-3-Hydroxytetradecanoyl-CoA <=> 3-Oxotetradecanoyl-CoA. (S)-3-Hydroxytetradecanoyl-CoA + NAD+ <=> 3-Oxotetradecanoyl-CoA + NADH (R04739, EC 1.1.1.35). Catalysed by 3-hydroxyacyl-CoA dehydrogenase: fadB.
(8) 3-Oxotetradecanoyl-CoA <=> Lauroyl-CoA + Acetyl-CoA. Lauroyl-CoA + Acetyl-CoA <=> CoA + 3-Oxotetradecanoyl-CoA (R03858, EC 2.3.1.16). Catalysed by acetyl-CoA acyltransferase: fadA.
(9) Lauroyl-CoA => 2-trans-Dodecenoyl-CoA. Lauroyl-CoA + FAD <=> 2-trans-Dodecenoyl-CoA + FADH2 (R03857, EC 1.3.99.-). Catalysed by acyl-CoA dehydrogenase: fadE.
(10) 2-trans-Dodecenoyl-CoA <=> (S)-3-Hydroxydodecanoyl-CoA. Reaction R04170. No gene is listed for this step.
(11) (S)-3-Hydroxydodecanoyl-CoA <=> 3-Oxododecanoyl-CoA. (S)-3-Hydroxydodecanoyl-CoA + NAD+ <=> 3-Oxododecanoyl-CoA + NADH + H+ (R04741, EC 1.1.1.35). Catalysed by 3-hydroxyacyl-CoA dehydrogenase: fadB.
(12) 3-Oxododecanoyl-CoA <=> Decanoyl-CoA + Acetyl-CoA. Decanoyl-CoA + Acetyl-CoA <=> CoA + 3-Oxododecanoyl-CoA (R04742, EC 2.3.1.16). Catalysed by acetyl-CoA acyltransferase: fadA.
(13) Decanoyl-CoA => trans-Dec-2-enoyl-CoA. Decanoyl-CoA + FAD <=> trans-Dec-2-enoyl-CoA + FADH2 (R04754, EC 1.3.99.-). Catalysed by acyl-CoA dehydrogenase: fadE.
(14) trans-Dec-2-enoyl-CoA <=> (S)-Hydroxydecanoyl-CoA. Reaction R04744. No gene is listed for this step.
(15) (S)-Hydroxydecanoyl-CoA <=> 3-Oxodecanoyl-CoA. (S)-Hydroxydecanoyl-CoA + NAD+ <=> 3-Oxodecanoyl-CoA + NADH + H+ (R04743, EC 1.1.1.35). Catalysed by 3-hydroxyacyl-CoA dehydrogenase: fadB.
(16) 3-Oxodecanoyl-CoA <=> Octanoyl-CoA + Acetyl-CoA. Octanoyl-CoA + Acetyl-CoA <=> CoA + 3-Oxodecanoyl-CoA (R03778, EC 2.3.1.16). Catalysed by acetyl-CoA acyltransferase: fadA.
(17) Octanoyl-CoA => trans-Oct-2-enoyl-CoA. Octanoyl-CoA + FAD <=> trans-Oct-2-enoyl-CoA + FADH2 (R03777, EC 1.3.99.-). Catalysed by acyl-CoA dehydrogenase: fadE.
(18) trans-Oct-2-enoyl-CoA <=> (S)-3-Hydroxyoctanoyl-CoA. Reaction R04746. No gene is listed for this step.
(19) (S)-3-Hydroxyoctanoyl-CoA <=> 3-Oxooctanoyl-CoA. (S)-3-Hydroxyoctanoyl-CoA + NAD+ <=> 3-Oxooctanoyl-CoA + NADH + H+ (R04745, EC 1.1.1.35). Catalysed by 3-hydroxyacyl-CoA dehydrogenase: fadB.
(20) 3-Oxooctanoyl-CoA <=> Hexanoyl-CoA + Acetyl-CoA. Hexanoyl-CoA + Acetyl-CoA <=> CoA + 3-Oxooctanoyl-CoA (R04747, EC 2.3.1.16). Catalysed by acetyl-CoA acyltransferase: fadA.
(21) Hexanoyl-CoA => trans-Hex-2-enoyl-CoA. Hexanoyl-CoA + FAD <=> trans-Hex-2-enoyl-CoA + FADH2 (R04751, EC 1.3.99.-). Catalysed by acyl-CoA dehydrogenase: fadE.
(22) trans-Hex-2-enoyl-CoA <=> (S)-Hydroxyhexanoyl-CoA. Reaction R04749. No gene is listed for this step.
(23) (S)-Hydroxyhexanoyl-CoA <=> 3-Oxohexanoyl-CoA. (S)-Hydroxyhexanoyl-CoA + NAD+ <=> 3-Oxohexanoyl-CoA + NADH + H+ (R04748, EC 1.1.1.35). Catalysed by 3-hydroxyacyl-CoA dehydrogenase: fadB.
(24) 3-Oxohexanoyl-CoA <=> Butanoyl-CoA + Acetyl-CoA. Acetyl-CoA + Butanoyl-CoA <=> CoA + 3-Oxohexanoyl-CoA (R01177, EC 2.3.1.16). Catalysed by acetyl-CoA acyltransferase: fadA.
(25) Butanoyl-CoA <=> Crotonoyl-CoA. Butanoyl-CoA + FAD <=> FADH2 + Crotonoyl-CoA (R01175, EC 1.3.99.-). Catalysed by acyl-CoA dehydrogenase: fadE.
(26) Crotonoyl-CoA <=> (S)-3-Hydroxybutanoyl-CoA. Reaction R03026. No gene is listed for this step.
(27) (S)-3-Hydroxybutanoyl-CoA <=> Acetoacetyl-CoA. (S)-3-Hydroxybutanoyl-CoA + NAD+ <=> Acetoacetyl-CoA + NADH + H+ (R01975, EC 1.1.1.35). Catalysed by 3-hydroxyacyl-CoA dehydrogenase: fadB.
(28) Acetoacetyl-CoA <=> Acetyl-CoA. 2 Acetyl-CoA <=> CoA + Acetoacetyl-CoA (R00238, EC 2.3.1.16). Catalysed by acetyl-CoA acyltransferase: fadA.

Further reactions:
- Hexadecanoic acid => Palmitoyl-CoA. ATP + Hexadecanoic acid + CoA <=> AMP + Palmitoyl-CoA + Diphosphate (R01280, EC 6.2.1.3). Catalysed by long-chain-fatty-acid---CoA ligase: fadD (CVPH_0688).
- Hexadecanoyl-[acp] => 3-Oxostearoyl-[acp]. Hexadecanoyl-[acp] + Malonyl-[acyl-carrier protein] <=> 3-Oxostearoyl-[acp] + Acyl-carrier protein + CO2 (R07762, EC 2.3.1.179, 2.3.1.41). Catalysed by 3-oxoacyl-[acyl-carrier-protein] synthase I: CVPH_1451; 3-oxoacyl-[acyl-carrier-protein] synthase II: fabF.
- 3-Oxostearoyl-[acp] => (3R)-3-Hydroxyoctadecanoyl-[acyl-carrier protein]. 3-Oxostearoyl-[acp] + NADPH + H+ <=> (3R)-3-Hydroxyoctadecanoyl-[acyl-carrier protein] + NADP+ (R07763, EC 1.1.1.100). Catalysed by 3-oxoacyl-[acyl-carrier protein] reductase: fabG.
- (3R)-3-Hydroxyoctadecanoyl-[acyl-carrier protein] => (2E)-Octadecenoyl-[acp]. (3R)-3-Hydroxyoctadecanoyl-[acyl-carrier protein] <=> (2E)-Octadecenoyl-[acp] + H2O (R07764, EC 2.3.1.-, 4.2.1.-). Catalysed by 3-hydroxyacyl-[acyl-carrier-protein] dehydratase: fabZ.
- (2E)-Octadecenoyl-[acp] => Octadecanoyl-[acyl-carrier protein]. (2E)-Octadecenoyl-[acp] + NADH + H+ <=> Octadecanoyl-[acyl-carrier protein] + NAD+ (R07765, EC 1.3.1.9). Catalysed by enoyl-[acyl-carrier protein] reductase I: fabI.

Modules complete in this genome:
- beta-Oxidation, acyl-CoA synthesis (M00086)
- Fatty acid biosynthesis, initiation (M00082)
- Fatty acid biosynthesis, elongation (M00083)

Related pathways:
- Citrate cycle (TCA cycle)
